Urea cycle in Clostridium perfringens ATCC 13124
Subsystem of AGORA 1.03 Clostridium perfringens ATCC 13124, a genome-scale metabolic model of Clostridium perfringens ATCC 13124. It holds 7 reactions and 6 genes.

- N(2)-acetyl-L-ornithine + H2O <-> acetate + Ornithine in the cytosol. Acetylornithine deacetylase, reversible, encoded by g.203.peg.1741 or g.203.peg.2244.
- L-citrulline + H2O + 2 H+ <-> CO2 + Ammonium + Ornithine in the cytosol. L Citrulline N5 carbamoyldihydrolase, encoded by g.203.peg.2626.
- Carbamoyl phosphate + Ornithine <-> L-citrulline + H+ + phosphate in the cytosol. ornithine carbamoyltransferase (EC 2.1.3.3), encoded by g.203.peg.395.
- H+ + Ornithine -> CO2 + Putrescine in the cytosol. Ornithine Decarboxylase (EC 4.1.1.17), encoded by g.203.peg.2837.
- S-Adenosylmethioninamine + Putrescine -> 5-Methylthioadenosine + H+ + Spermidine in the cytosol. Spermidine Synthase (EC 2.5.1.16), encoded by g.203.peg.2520.
- L-argininium(1+) + H2O -> Ornithine + Urea in the cytosol. Arginase (EC 3.5.3.1), no gene assigned.
- L-Glutamate 5-semialdehyde -> 1-Pyrroline-5-carboxylate + H2O + H+ in the cytosol. L-Glutamate 5-Semialdehyde Dehydratase (Spontaneous), encoded by unknown gene.

Genes: g.203.peg.1741, g.203.peg.2244, g.203.peg.2626, g.203.peg.395, g.203.peg.2837, g.203.peg.2520